Model Exported from COBRA Toolbox (hongzhonglu/yeast_GEM_multi_omics_analysis): Glyoxylate and dicarboxylate metabolism
Organism: Saccharomyces cerevisiae S288C
8 reactions and 4 genes.

- 2 hydrogen peroxide → 2 H2O + oxygen in the cytoplasm. catalase, encoded by CTT1. KEGG ID curated (PR #220)
- isocitrate → glyoxylate + succinate in the cytoplasm. isocitrate lyase, encoded by ICL1.
- NAD + glycolate ⇌ glyoxylate + H+ + NADH in the cytoplasm. Glycolate:NAD+ oxidoreductase, encoded by GOR1. added after new annotation (PR #142)
- 3-oxalomalate(3-) ⇌ glyoxylate + oxaloacetate in the cytoplasm. 3-oxalomalate glyoxylate-lyase (oxaloacetate-forming), no gene assigned.
- CoA + H+ + 2-hydroxyglutarate ⇌ glyoxylate + H2O + propionyl-CoA in the cytoplasm. seed:rxn00681, no gene assigned. metabolites observed in metabolomics data (PR #156) | model.S(400,3932) curated (PR #222) | model.S(601,3932) curated (PR #222) | model.S(610,3932) curated (PR #222)
- glyoxylate + H2O + propionyl-CoA → CoA + H+ + (2R,3S)-3-methylmalate in the cytoplasm. malate/beta-methylmalate synthase, no gene assigned. metabolites observed in metabolomics data (PR #156)
- ATP + CoA + Oxalate ⇌ AMP + diphosphate + Oxalyl-CoA in the cytoplasm. oxalate:CoA ligase (AMP-forming), encoded by PCS60. added after new annotation (PR #142)
- H2O + 2-phosphoglycolate → phosphate + glycolate in the cytoplasm. 2-phosphoglycolate phosphohydrolase, no gene assigned.

Genes: CTT1, ICL1, PCS60, GOR1